Reactions with no subsystem in an organism or community that the file does not name (part 2 of 2)
Subsystem of Automatic model generated with PRIAM (SantosRAC/UNICAMP_RACSMaster), a genome-scale metabolic model of an organism or community that the file does not name. It holds 165 reactions and 289 genes.

- Protein N6-methyl-L-lysine + Oxygen + 2-Oxoglutarate ⇌ Formaldehyde + Succinate + Protein lysine + CO2 in the default Compartment. protein-N6-methyl-L-lysine,2-oxoglutarate:oxygen oxidoreductase, encoded by evm.model.KI545856.1.27. KEGG R09511.
- Oxygen + 2-Oxoglutarate + Protein N6,N6-dimethyl-L-lysine ⇌ Protein N6-methyl-L-lysine + Formaldehyde + Succinate + CO2 in the default Compartment. H3-K36-specific demethylase, encoded by evm.model.KI545856.1.27. KEGG R09510.
- Hydrogen peroxide + Methanol ⇌ Formaldehyde + 2 H2O in the default Compartment. Hydorogen-peroxide:hydrogen-peroxide oxidoreductase, encoded by (evm.model.KI545884.1.184) or (evm.model.KI545856.1.77) or (evm.model.KI545868.1.86). KEGG R00602.
- 2-Dehydropantoate ⇌ 3-Methyl-2-oxobutanoic acid + Formaldehyde in the default Compartment. 2-Hydroxy-2-isopropylbutanedioate formaldehyde-lyase, encoded by evm.model.KI545853.1.125. KEGG R01216.
- UDP-N-acetyl-alpha-D-glucosamine + N-Acetyl-D-glucosaminyldiphosphodolichol ⇌ UDP + N,N'-Diacetylchitobiosyldiphosphodolichol in the default Compartment. UDP-N-acetyl-D-glucosamine:N-acetyl-D-glucosaminyl diphosphodolichol, encoded by evm.model.KI545873.1.434. KEGG R04494.
- Cyclobutadipyrimidine ⇌ 2 Pyrimidine 5'-deoxynucleotide in the default Compartment. Cyclobutadipyrimidine (in DNA) pyrimidine-lyase, encoded by evm.model.KI545863.1.96. KEGG R00034.
- (GlcNAc)2(Man)9(Asn)1 + GDP-mannose ⇌ (GlcNAc)2(Man)8(Asn)1 + GDP in the default Compartment. GDP-mannose:N-linked oligosaccharide alpha-1,6-D-mannosyltransferase, encoded by evm.model.KI545891.1.178. KEGG R06986.
- (2R,3S)-3-Isopropylmalate → alpha-Isopropylmalate in the default Compartment. 3-isopropylmalate dehydratase, encoded by evm.model.KI545863.1.19. KEGG R10170.
- tau-Protein + ATP ⇌ ADP + O-Phospho-tau-protein in the default Compartment. ATP:tau-protein O-phosphotransferase, encoded by evm.model.KI545873.1.531. KEGG R03744.
- ATP + HCO3- ⇌ ADP + Carboxyphosphate in the default Compartment. R10948, encoded by (evm.model.KI545868.1.94) or (evm.model.KI545865.1.9) or (evm.model.KI545852.1.131). KEGG R10948.
- Ammonia + Carboxyphosphate ⇌ Orthophosphate + Carbamate in the default Compartment. R10949, encoded by (evm.model.KI545868.1.94) or (evm.model.KI545865.1.9) or (evm.model.KI545852.1.131). KEGG R10949.
- H2O + Acetamide ⇌ Acetate + Ammonia in the default Compartment. Acetamide amidohydrolase, encoded by (evm.model.KI545864.1.92) or (evm.model.KI545864.1.184) or (evm.model.KI545851.1.20). KEGG R00321.
- Oxygen + Acyl-CoA ⇌ Hydrogen peroxide + trans-2,3-Dehydroacyl-CoA in the default Compartment. Acyl-CoA:oxygen 2-oxidoreductase, encoded by (evm.model.KI545854.1.193) or (evm.model.KI545894.1.180) or (evm.model.KI545862.1.545). KEGG R00388.
- (3R)-3-Hydroxyacyl-CoA ⇌ H2O + trans-2,3-Dehydroacyl-CoA in the default Compartment. (3R)-3-hydroxyacyl-CoA hydro-lyase, encoded by evm.model.KI545851.1.162. KEGG R09698.
- ATP + [DNA-directed RNA polymerase] ⇌ ADP + Phospho-[DNA-directed RNA polymerase] in the default Compartment. ATP:[DNA-directed RNA polymerase] phosphotransferase, encoded by (evm.model.KI545893.1.254) or (evm.model.KI545864.1.39). KEGG R04358.
- Adenosine 3',5'-bisphosphate + H2O ⇌ Orthophosphate + AMP in the default Compartment. Adenosine 3',5'-bisphosphate 3'(2')-phosphohydrolase, encoded by evm.model.KI545862.1.223. KEGG R00188.
- Sulfuric monoester + Glutathione ⇌ R-S-Glutathione + Sulfate in the default Compartment. Glutathione S-transferase, encoded by evm.model.KI545862.1.24. KEGG R08512.
- Sulfate ⇌ Sulfite + 2 e- in the default Compartment. R10202, no gene assigned. KEGG R10202.
- (2R,3S)-3-Isopropylmalate + NAD+ → H+ + 4-Methyl-2-oxopentanoate + NADH + CO2 in the default Compartment. 3-isopropylmalate dehydrogenase, encoded by (evm.model.KI545873.1.175) or (evm.model.KI545859.1.158). KEGG R10052.
- Peptidylproline (omega=180) ⇌ Peptidylproline (omega=0) in the default Compartment. Peptidylproline cis-trans-isomerase, encoded by (evm.model.KI545895.1.147) or (evm.model.KI545863.1.33) or (evm.model.KI545861.1.9) or (evm.model.KI545852.1.74) or (evm.model.KI545853.1.3) or (evm.model.KI545853.1.155) or (evm.model.KI545891.1.161) or (evm.model.KI545855.1.179) or (evm.model.KI545857.1.62). KEGG R04273.
- Histone-L-lysine + Acetyl-CoA ⇌ CoA + Histone N6-acetyl-L-lysine in the default Compartment. Acetyl-CoA:histone acetyltransferase, encoded by (evm.model.KI545873.1.216) or (evm.model.KI545891.1.243) or (evm.model.KI545851.1.274) or (evm.model.KI545893.1.85) or (evm.model.KI545858.1.3). KEGG R03552.
- Thymine dimer ⇌ Two thymine residues (in DNA) in the default Compartment. deoxyribocyclobutadithymine thymine-lyase, encoded by evm.model.KI545863.1.96. KEGG R08765.
- (R)-2-Hydroxybutane-1,2,4-tricarboxylate ⇌ Homoisocitrate in the default Compartment. (R)-2-hydroxybutane-1,2,4-tricarboxylate hydro-lyase [(1R,2S)-1-hydroxybutane-1,2,4-tricarboxylate-forming], encoded by evm.model.KI545857.1.93. KEGG R09720.
- Homoisocitrate + NAD+ → H+ + NADH + Oxaloglutarate in the default Compartment. (1R,2S)-1-hydroxybutane-1,2,4-tricarboxylate:NAD+ oxidoreductase, encoded by (evm.model.KI545857.1.175) or (evm.model.KI545873.1.91). KEGG R04862.
- Oxaloglutarate → CO2 + 2-Oxoadipate in the default Compartment. non-enzymatic reaction, mitochondrial, encoded by (evm.model.KI545857.1.175) or (evm.model.KI545873.1.91). KEGG R01936.
- Oxygen + 2 R'C(R)SH ⇌ Hydrogen peroxide + R'C(R)S-S(R)CR' in the default Compartment. Thiol:oxygen oxidoreductase, encoded by (evm.model.KI545884.1.68) or (evm.model.KI545862.1.366). KEGG R00057.
- Peptide + Acetyl-CoA ⇌ CoA + Nalpha-Acetylpeptide in the default Compartment. Acetyl-CoA:peptide Nalpha-acetyltransferase, encoded by (evm.model.KI545862.1.172) or (evm.model.KI545873.1.35) or (evm.model.KI545855.1.57). KEGG R00234.
- Acyl-[acyl-carrier protein] + NAD+ ⇌ trans-2,3-Dehydroacyl-[acyl-carrier protein] + H+ + NADH in the default Compartment. acyl-[acyl-carrier-protein]:NAD+ oxidoreductase, encoded by evm.model.KI545892.1.152. KEGG R01403.
- Oxygen + 2 Nitrite ⇌ 2 Nitrate in the default Compartment. nitrite oxidase, no gene assigned. KEGG R00800.
- UDP-glucose + 210 Amylose ⇌ UDP + 211 Amylose in the default Compartment. glycogen (starch) synthase, encoded by evm.model.KI545873.1.408. KEGG R06051.
- Amylose ⇌ Starch in the default Compartment. R06186, encoded by evm.model.KI545853.1.170. KEGG R06186.
- 211 Starch + H2O ⇌ 210 Starch + alpha-D-Glucose in the default Compartment. R06199, encoded by (evm.model.KI545894.1.249) or (evm.model.KI545895.1.203). KEGG R06199.
- 211 1,3-beta-D-Glucan + H2O ⇌ 210 1,3-beta-D-Glucan + alpha-D-Glucose in the default Compartment. R06078, encoded by evm.model.KI545851.1.252 and evm.model.KI545851.1.252. KEGG R06078.
- 210 1,3-beta-D-Glucan + UDP-glucose ⇌ 211 1,3-beta-D-Glucan + UDP in the default Compartment. 1,3-beta-glucan synthase, encoded by evm.model.KI545862.1.197. KEGG R06020.
- 2 Ferricytochrome c + Ubiquinol ⇌ 2 H+ + 2 Ferrocytochrome c + Ubiquinone in the default Compartment. Ubiquinol:ferricytochrome-c oxidoreductase, encoded by evm.model.KI545861.1.104. KEGG R02161.
- Oxygen + 4 H+ + 4 Ferrocytochrome c ⇌ 4 Ferricytochrome c + 2 H2O in the default Compartment. Ferrocytochrome-c:oxygen oxidoreductase, encoded by (evm.model.KI545873.1.396) or (evm.model.KI545869.1.1). KEGG R00081.
- 2 Ferrocytochrome c + Hydrogen peroxide ⇌ 2 Ferricytochrome c + 2 H2O in the default Compartment. Ferrocytochrome-c:hydrogen-peroxide oxidoreductase, encoded by (evm.model.KI545862.1.525) or (evm.model.KI545884.1.260). KEGG R00017.
- 209 5'-Phospho-DNA + 210 DNA + NAD+ ⇌ AMP + 419 DNA + Nicotinamide D-ribonucleotide in the default Compartment. (Deoxyribonucleotide)n:5'-phospho-(deoxyribonucleotide)m ligase (AMP-forming, NMN-forming), encoded by (evm.model.KI545852.1.22) or (evm.model.KI545856.1.179). KEGG R00382.
- Deoxynucleoside triphosphate + 210 DNA ⇌ 211 DNA + Diphosphate in the default Compartment. Deoxynucleoside triphosphate:DNA deoxynucleotidyltransferase, encoded by (evm.model.KI545856.1.33) or (evm.model.KI545862.1.506) or (evm.model.KI545858.1.118) or (evm.model.KI545891.1.42) or (evm.model.KI545873.1.409) or (evm.model.KI545862.1.15) or (evm.model.KI545868.1.1) or (evm.model.KI545872.1.1). KEGG R00379.
- 209 5'-Phospho-DNA + 210 DNA + ATP ⇌ AMP + 419 DNA + Diphosphate in the default Compartment. (Deoxyribonucleotide)n:5'-phospho-(deoxyribonucleotide)m ligase (AMP-forming), encoded by (evm.model.KI545884.1.39) or (evm.model.KI545856.1.179) or (evm.model.KI545856.1.179). KEGG R00381.
- [eIF5A-precursor]-lysine + N-(4-Aminobutylidene)-[eIF5A-precursor]-lysine ⇌ [eIF5A-precursor]-lysine + N-(4-Aminobutylidene)-[eIF5A-precursor]-lysine in the default Compartment. R07480, encoded by evm.model.KI545851.1.79. KEGG R07480.
- [eIF5A-precursor]-lysine + Dehydrospermidine ⇌ 1,3-Diaminopropane + N-(4-Aminobutylidene)-[eIF5A-precursor]-lysine in the default Compartment. rxn07310, encoded by evm.model.KI545851.1.79. KEGG R07479.
- Spermidine + [eIF5A-precursor]-lysine ⇌ 1,3-Diaminopropane + [eIF5A-precursor]-deoxyhypusine in the default Compartment. Spermidine:eIF5A-lysine 4-aminobutyltransferase, encoded by evm.model.KI545851.1.79. KEGG R05329.
- Oxygen + Reduced acceptor + [eIF5A-precursor]-deoxyhypusine ⇌ Protein N6-[(R)-4-amino-2-hydroxybutyl]-L-lysine + Acceptor + H2O in the default Compartment. protein N6-(4-Aminobutyl)-L-lysine, hydrogen-donor:oxygen, encoded by evm.model.KI545851.1.333. KEGG R04437.
- Ubiquinol + Acceptor ⇌ Reduced acceptor + Ubiquinone in the default Compartment. NADH:ubiquinone oxidoreductase, encoded by (evm.model.KI545857.1.123) or (evm.model.KI545873.1.697) or (evm.model.KI545873.1.609) or (evm.model.KI545854.1.161) or (evm.model.KI545862.1.242). KEGG R02166.
- H+ + NADH + Acceptor ⇌ Reduced acceptor + NAD+ in the default Compartment. NADH:(quinone-acceptor) oxidoreductase, encoded by (evm.model.KI545873.1.697) or (evm.model.KI545873.1.609) or (evm.model.KI545854.1.161) or (evm.model.KI545862.1.242) or (evm.model.KI545857.1.123). KEGG R00281.
- Reduced acceptor + Hydrogen peroxide ⇌ Acceptor + 2 H2O in the default Compartment. donor:hydrogen-peroxide oxidoreductase, encoded by (evm.model.KI545856.1.77) or (evm.model.KI545868.1.86). KEGG R03532.
- H+ + NADH + N-(4-Aminobutylidene)-[eIF5A-precursor]-lysine ⇌ [eIF5A-precursor]-deoxyhypusine + NAD+ in the default Compartment. rxn07309, encoded by evm.model.KI545851.1.79. KEGG R07478.
- Pyruvate + D-Glyceraldehyde 3-phosphate ⇌ 5-(2-Hydroxyethyl)-4-methylthiazole in the default Compartment. rxn01963, no gene assigned. KEGG R02721.
- 211 Cellulose + H2O ⇌ beta-D-Glucose + 210 Cellulose in the default Compartment. 1,4-beta-D-Glucan glucohydrolase, encoded by (evm.model.KI545895.1.172) or (evm.model.KI545863.1.93) or (evm.model.KI545851.1.465). KEGG R06077.
- 212 Cellulose + H2O ⇌ 210 Cellulose + Cellobiose in the default Compartment. R06200, encoded by (evm.model.KI545891.1.290) or (evm.model.KI545857.1.113) or (evm.model.KI545865.1.73) or (evm.model.KI545862.1.203). KEGG R06200.
- Thiamin diphosphate + D-Xylulose 5-phosphate ⇌ alpha,beta-Dihydroxyethyl-TPP + D-Glyceraldehyde 3-phosphate in the default Compartment. D-xylulose-5-phosphate:thiamin diphosphate, encoded by evm.model.KI545854.1.117. KEGG R06861.
- D-Ribose 5-phosphate + Ammonia + D-Glyceraldehyde 3-phosphate ⇌ Orthophosphate + Pyridoxal phosphate + 4 H2O in the default Compartment. D-ribose 5-phosphate,D-glyceraldehyde 3-phosphate pyridoxal 5'-phosphate-lyase, encoded by (evm.model.KI545861.1.103) or (evm.model.KI545868.1.103). KEGG R10088.
- Thiamin diphosphate + Sedoheptulose 7-phosphate ⇌ D-Ribose 5-phosphate + alpha,beta-Dihydroxyethyl-TPP in the default Compartment. D-Sedoheptulose-7-phosphate:thiamin diphosphate, encoded by evm.model.KI545854.1.117. KEGG R06863.
- Palmitoyl-CoA + Protein L-cysteine ⇌ CoA + S-Palmitoylprotein in the default Compartment. palmitoyl-CoA:[protein]-L-cysteine S-palmitoyltransferase, encoded by (evm.model.KI545862.1.194) or (evm.model.KI545862.1.397) or (evm.model.KI545855.1.28) or (evm.model.KI545857.1.143). KEGG R10484.
- S-Palmitoylprotein + H2O ⇌ Hexadecanoic acid + Protein L-cysteine in the default Compartment. S-palmitoylprotein hydrolase, encoded by evm.model.KI545860.1.155. KEGG R08602.
- Acyl-CoA + Electron-transferring flavoprotein ⇌ Reduced electron-transferring flavoprotein + 2,3-Dehydroacyl-CoA in the default Compartment. Acyl-CoA:(acceptor) 2,3-oxidoreductase, encoded by (evm.model.KI545873.1.381) or (evm.model.KI545857.1.134). KEGG R00392.
- 2,3-Dehydroacyl-CoA + 1,2-Diacyl-sn-glycerol ⇌ CoA + Triacylglycerol in the default Compartment. 2,3-Dehydroacyl-CoA:1,2-diacylglycerol O-acyltransferase, encoded by evm.model.KI545895.1.72. KEGG R02694.
- Reduced electron-transferring flavoprotein + Ubiquinone ⇌ Ubiquinol + Electron-transferring flavoprotein in the default Compartment. Electron-transferring-flavoprotein:ubiquinone oxidoreductase, encoded by evm.model.KI545873.1.206. KEGG R04433.
- Electron-transferring flavoprotein + Glutaryl-CoA ⇌ Reduced electron-transferring flavoprotein + Glutaconyl-1-CoA in the default Compartment. glutaryl-CoA:electron-transfer flavoprotein 2,3-oxidoreductase, encoded by evm.model.KI545873.1.85. KEGG R10074.
- D-Xylose + 210 1,4-beta-D-Xylan ⇌ H2O + 211 1,4-beta-D-Xylan in the default Compartment. xylan 1,4-beta-xylosidase, encoded by evm.model.KI545866.1.28. KEGG R06203.
- 211 Chitin + H2O ⇌ N-Acetyl-D-glucosamine + 210 Chitin in the default Compartment. R06081, encoded by (evm.model.KI545855.1.38) or (evm.model.KI545855.1.38). KEGG R06081.
- UDP-N-acetyl-alpha-D-glucosamine + 210 Chitin ⇌ 211 Chitin + UDP in the default Compartment. UDP-N-acetyl-D-glucosamine:chitin 4-beta-N-acetylglucosaminyl-transferase, encoded by (evm.model.KI545893.1.184) or (evm.model.KI545891.1.241) or (evm.model.KI545851.1.492) or (evm.model.KI545892.1.231) or (evm.model.KI545859.1.37) or (evm.model.KI545851.1.480) or (evm.model.KI545860.1.152) or (evm.model.KI545855.1.18). KEGG R06028.
- 212 Chitin + H2O ⇌ Chitobiose + 210 Chitin in the default Compartment. R06082, encoded by (evm.model.KI545855.1.38) or (evm.model.KI545855.1.38). KEGG R06082.
- Protein tyrosine phosphate + H2O ⇌ Orthophosphate + Protein tyrosine in the default Compartment. Protein-tyrosine-phosphate phosphohydrolase, encoded by (evm.model.KI545873.1.425) or (evm.model.KI545851.1.292) or (evm.model.KI545895.1.27) or (evm.model.KI545894.1.39) or (evm.model.KI545859.1.14) or (evm.model.KI545868.1.41) or (evm.model.KI545853.1.153) or (evm.model.KI545859.1.85) or (evm.model.KI545884.1.183) or (evm.model.KI545860.1.99) or (evm.model.KI545852.1.194) or (evm.model.KI545895.1.121). KEGG R02585.
- Protein tyrosine + ATP ⇌ ADP + Protein tyrosine phosphate in the default Compartment. ATP:[protein]-L-tyrosine O-phosphotransferase (receptor-type), encoded by (evm.model.KI545862.1.79) or (evm.model.KI545851.1.352) or (evm.model.KI545865.1.46) or (evm.model.KI545856.1.103) or (evm.model.KI545894.1.45) or (evm.model.KI545856.1.49) or (evm.model.KI545865.1.83) or (evm.model.KI545862.1.79) or (evm.model.KI545857.1.167). KEGG R02584.
- Holo-[carboxylase] + ATP + HCO3- ⇌ Orthophosphate + ADP + Carboxybiotin-carboxyl-carrier protein in the default Compartment. biotin-carboxyl-carrier-protein:carbon-dioxide ligase (ADP-forming), encoded by evm.model.KI545856.1.135. KEGG R04385.
- Carboxybiotin-carboxyl-carrier protein + Acetyl-CoA ⇌ Malonyl-CoA + Holo-[carboxylase] in the default Compartment. Acetyl-CoA:carbon-dioxide ligase (ADP-forming), encoded by evm.model.KI545856.1.135. KEGG R04386.
- Protein + ATP ⇌ ADP + Phosphoprotein in the default Compartment. ATP:protein phosphotransferase, encoded by (evm.model.KI545859.1.102) or (evm.model.KI545894.1.94) or (evm.model.KI545858.1.31) or (evm.model.KI545851.1.156) or (evm.model.KI545857.1.58) or (evm.model.KI545893.1.31) or (evm.model.KI545884.1.220) or (evm.model.KI545863.1.42) or (evm.model.KI545855.1.180) or (evm.model.KI545851.1.440) or (evm.model.KI545893.1.82) or (evm.model.KI545857.1.154) or (evm.model.KI545868.1.4) or (evm.model.KI545873.1.671) or (evm.model.KI545856.1.103) or (evm.model.KI545865.1.46) or (evm.model.KI545856.1.103) or (evm.model.KI545894.1.45) or (evm.model.KI545856.1.49) or (evm.model.KI545865.1.83) or (evm.model.KI545862.1.79) or (evm.model.KI545857.1.167) or (evm.model.KI545853.1.156) or (evm.model.KI545854.1.132) or (evm.model.KI545854.1.160) or (evm.model.KI545854.1.186) or (evm.model.KI545862.1.234) or (evm.model.KI545866.1.11) or (evm.model.KI545856.1.54) or (evm.model.KI545860.1.65) or (evm.model.KI545866.1.69) or (evm.model.KI545884.1.220) or (evm.model.KI545862.1.234) or (evm.model.KI545851.1.440) or (evm.model.KI545862.1.109) or (evm.model.KI545855.1.35) or (evm.model.KI545862.1.221). KEGG R00162.
- H2O + Phosphoprotein ⇌ Orthophosphate + Protein in the default Compartment. Phosphoprotein phosphohydrolase, encoded by (evm.model.KI545857.1.128) or (evm.model.KI545864.1.34) or (evm.model.KI545873.1.30) or (evm.model.KI545859.1.14) or (evm.model.KI545873.1.103) or (evm.model.KI545851.1.577) or (evm.model.KI545853.1.11) or (evm.model.KI545884.1.183) or (evm.model.KI545858.1.61) or (evm.model.KI545861.1.52) or (evm.model.KI545858.1.15) or (evm.model.KI545857.1.120) or (evm.model.KI545873.1.425). KEGG R00164.
- Protein + L-Arginyl-tRNA(Arg) ⇌ tRNA(Arg) + L-Arginyl-protein in the default Compartment. L-Arginyl-tRNA:protein arginyltransferase, encoded by evm.model.KI545860.1.47. KEGG R03862.
- 2-(alpha-Hydroxyethyl)thiamine diphosphate + 2-Oxobutanoate ⇌ Thiamin diphosphate + (S)-2-Aceto-2-hydroxybutanoate in the default Compartment. (S)-2-Aceto-2-hydroxybutanoate pyruvate-lyase (carboxylating), encoded by (evm.model.KI545854.1.34) or (evm.model.KI545893.1.152). KEGG R04673.
- Thiamin diphosphate + 2-Acetolactate ⇌ Pyruvate + 2-(alpha-Hydroxyethyl)thiamine diphosphate in the default Compartment. 2-Acetolactate pyruvate-lyase (carboxylating), encoded by (evm.model.KI545854.1.34) or (evm.model.KI545893.1.152). KEGG R03050.
- Thiamin diphosphate + (S)-2-Acetolactate ⇌ Pyruvate + 2-(alpha-Hydroxyethyl)thiamine diphosphate in the default Compartment. (S)-2-Acetolactate pyruvate-lyase (carboxylating), encoded by (evm.model.KI545854.1.34) or (evm.model.KI545893.1.152). KEGG R04672.
- Pyruvate + Enzyme N6-(lipoyl)lysine ⇌ [Dihydrolipoyllysine-residue acetyltransferase] S-acetyldihydrolipoyllysine + CO2 in the default Compartment. pyruvate:[dihydrolipoyllysine-residue, encoded by (evm.model.KI545863.1.120) or (evm.model.KI545861.1.134). KEGG R01699.
- [Pyruvate dehydrogenase (acetyl-transferring)] phosphate + H2O ⇌ Orthophosphate + [Pyruvate dehydrogenase (acetyl-transferring)] in the default Compartment. [Pyruvate dehydrogenase (lipoamide)]-phosphate phosphohydrolase, encoded by evm.model.KI545873.1.134. KEGG R03450.
- [Pyruvate dehydrogenase (acetyl-transferring)] + ATP ⇌ ADP + [Pyruvate dehydrogenase (acetyl-transferring)] phosphate in the default Compartment. ATP:[pyruvate dehydrogenase (lipoamide)] phosphotransferase, encoded by evm.model.KI545864.1.24. KEGG R03449.
- RNA + Nucleoside triphosphate ⇌ RNA + Diphosphate in the default Compartment. Nucleoside-triphosphate:RNA nucleotidyltransferase (RNA-directed), encoded by (evm.model.KI545852.1.137) or (evm.model.KI545884.1.381) or (evm.model.KI545884.1.339) or (evm.model.KI545858.1.70) or (evm.model.KI545891.1.184) or (evm.model.KI545884.1.376) or (evm.model.KI545868.1.10) or (evm.model.KI545855.1.59) or (evm.model.KI545884.1.203) or (evm.model.KI545873.1.232) or (evm.model.KI545861.1.143) or (evm.model.KI545873.1.287) or (evm.model.KI545861.1.116) or (evm.model.KI545873.1.343). KEGG R00444.